Cardiolipin Biosynthesis CL(i-12:0/i-12:0/a-17:0/21:0) (SMP0431241, PW445826)

Organism: Mus musculus
Category: Metabolite Pathway / Metabolic
Propagated by homology from PW382070

Summary
Cardiolipin (CL) is an important component of the inner mitochondrial membrane where it constitutes about 20% of the total lipid composition. It is essential for the optimal function of numerous enzymes that are involved in mitochondrial energy metabolism (Wikipedia). Cardiolipin biosynthesis occurs mainly in the mitochondria, but there also exists an alternative synthesis route for CDP-diacylglycerol that takes place in the endoplasmic reticulum. This second route may supplement this pathway. All membrane-localized enzymes are coloured dark green in the image. First, dihydroxyacetone phosphate (or glycerone phosphate) from glycolysis is used by the cytosolic enzyme glycerol-3-phosphate dehydrogenase [NAD(+)] to synthesize sn-glycerol 3-phosphate. Second, the mitochondrial outer membrane enzyme glycerol-3-phosphate acyltransferase esterifies an acyl-group to the sn-1 position of sn-glycerol 3-phosphate to form 1-acyl-sn-glycerol 3-phosphate (lysophosphatidic acid or LPA). Third, the enzyme 1-acyl-sn-glycerol-3-phosphate acyltransferase converts LPA into phosphatidic acid (PA or 1,2-diacyl-sn-glycerol 3-phosphate) by esterifying an acyl-group to the sn-2 position of the glycerol backbone. PA is then transferred to the inner mitochondrial membrane to continue cardiolipin synthesis. Fourth, magnesium-dependent phosphatidate cytidylyltransferase catalyzes the conversion of PA into CDP-diacylglycerol. Fifth, CDP-diacylglycerol--glycerol-3-phosphate 3-phosphatidyltransferase synthesizes phosphatidylglycerophosphate (PGP). Sixth, phosphatidylglycerophosphatase and protein-tyrosine phosphatase dephosphorylates PGP to form phosphatidylglycerol (PG). Last, cardiolipin synthase catalyzes the synthesis of cardiolipin by transferring a phosphatidyl group from a second CDP-diacylglycerol to PG. It requires a divalent metal cation cofactor.

Reactions among these elements
1. Dihydroxyacetone phosphate + NADH => Glycerol 3-phosphate + NAD; enzyme: Glycerol-3-phosphate dehydrogenase [NAD(+)], cytoplasmic (Gpd1)
2. Isododecanoyl-CoA + Glycerol 3-phosphate => Coenzyme A + LysoPA(i-12:0/0:0); enzyme: Glycerol-3-phosphate acyltransferase
3. LysoPA(i-12:0/0:0) + Isododecanoyl-CoA => PA(i-12:0/i-12:0) + Coenzyme A; enzyme: 1-Acyl-sn-glycerol-3-phosphate acyltransferase epsilon
4. Cytidine triphosphate + PA(i-12:0/i-12:0) => Pyrophosphate + CDP-DG(i-12:0/i-12:0); enzyme: Phosphatidate cytidylyltransferase 2
5. CDP-DG(i-12:0/i-12:0) + Glycerol 3-phosphate => PGP(i-12:0/i-12:0) + Cytidine monophosphate; enzyme: CDP-diacylglycerol--glycerol-3-phosphate 3-phosphatidyltransferase, mitochondrial

Proteins
Glycerol-3-phosphate dehydrogenase [NAD(+)], cytoplasmic (Gpd1, P13707); Glycerol-3-phosphate dehydrogenase [NAD(+)], cytoplasmic (Gpd1, Q5DTS5); 1-Acyl-sn-glycerol-3-phosphate acyltransferase epsilon (Agpat5, Q9D1E8); 1-acyl-sn-glycerol-3-phosphate acyltransferase epsilon (Agpat5, Q8CGN6); Phosphatidate cytidylyltransferase 2 (Cds2, Q99L43); Phosphatidate cytidylyltransferase 2 (Cds2, Q6NSU1); CDP-diacylglycerol--glycerol-3-phosphate 3-phosphatidyltransferase, mitochondrial (Pgs1, Q8BHF7); CDP-diacylglycerol--glycerol-3-phosphate 3-phosphatidyltransferase, mitochondrial (Pgs1, Q8R4R7); Phosphatidylglycerophosphatase and protein-tyrosine phosphatase 1 (Ptpmt1, Q66GT5); Phosphatidylglycerophosphatase and protein-tyrosine phosphatase 1 (Ptpmt1, Q9D622); Glycerol-3-phosphate acyltransferase; Cardiolipin synthase

Genes in the diagram
Gpam, Crls1

Metabolites
CDP-DG(i-12:0/i-12:0); Coenzyme A; Cytidine monophosphate; Cytidine triphosphate; Dihydroxyacetone phosphate; Glycerol 3-phosphate; Hydrogen Ion; Isododecanoyl-CoA; LysoPA(i-12:0/0:0); NAD; NADH; PA(i-12:0/i-12:0); PG(16:0/16:0); PGP(i-12:0/i-12:0); Phosphate; Pyrophosphate; Water

References
PMID 3027100, PMID 3755721, PMID 3015943, PMID 1721057, PMID 16682971, PMID 16141072